Steroid metabolism in an organism or community that the file does not name
Subsystem of HepG2 (SysBioChalmers/EnzymeConstrained_humanModels), a genome-scale metabolic model of an organism or community that the file does not name. It holds 77 reactions and 89 genes.

1. 3Alpha, 7Alpha, 12Alpha-Trihydroxy-5Beta-Cholest-24-Enoyl Coenzyme A Hydratase (HMR_1644), EC 4.2.1.107
   3alpha,7alpha,12alpha-trihydroxy-5beta-cholest-24-enoyl-CoA + H2O -> (24R,25R)3alpha,7alpha,12alpha,24-tetrahydroxy-5beta-cholestanoyl-CoA  (mitochondria)
   Genes: HSD17B4

2. 3-Hydroxyacyl Coenzyme A Dehydrogenase (HMR_1651), EC 1.1.1.35, 1.1.1.211
   (24R,25R)3alpha,7alpha,12alpha,24-tetrahydroxy-5beta-cholestanoyl-CoA + NAD+ <-> 3alpha,7alpha,12alpha-trihydroxy-5beta-24-oxocholestanoyl-CoA + H+ + NADH  (mitochondria)
   Genes: HSD17B10 or HADHA or HADH

3. HMR_1920, EC 3.1.6.2
   cholesterol-sulfate + H2O -> cholesterol + sulfate  (cytosol)
   Genes: STS

4. HMR_1924
   cholesterol + STAR -> cholesterol-STAR  (cytosol)
   Genes: STARD7 or STARD8 or STARD13 or STAR or STARD9 or STARD4 or STARD5 or STARD6 or STARD10

5. HMR_1932, EC 1.14.15.6
   cholesterol + H+ + O2 + 2 reduced adrenal ferredoxin -> 20-hydroxycholesterol + H2O + 2 oxidized adrenal ferredoxin  (cytosol)
   Genes: CYP11A1

6. HMR_1933, EC 1.14.99.9
   20-hydroxycholesterol + H+ + NADPH + O2 -> 17alpha,20alpha-dihydroxycholesterol + H2O + NADP+  (cytosol)
   Genes: CYP17A1

7. HMR_1934, EC 1.14.15.6
   17alpha,20alpha-dihydroxycholesterol + 4 H+ + 2 O2 + 4 reduced adrenal ferredoxin -> 17alpha-hydroxypregnenolone + 3 H2O + isocaproic-aldehyde + 4 oxidized adrenal ferredoxin  (cytosol)
   Genes: CYP11A1

8. 17Alpha-Hydroxypregnenolone, Hydrogen-Donor:Oxygen Oxidoreductase (21-Hydroxylating) (HMR_1948), EC 1.14.99.10
   17alpha-hydroxypregnenolone + H+ + NADPH + O2 -> 17alpha,21-dihydroxypregnenolone + H2O + NADP+  (cytosol)
   Genes: CYP21A2 or CYP21A2 or CYP21A2

9. 3Beta-Hydroxy-Delta5-Steroid Dehydrogenase (HMR_1949), EC 1.1.1.145, 5.3.3.1
   17alpha,21-dihydroxypregnenolone + NAD+ -> 11-deoxycortisol + H+ + NADH  (cytosol)
   Genes: HSD3B1 or HSD3B2

10. HMR_1950, EC 1.14.15.4
   17alpha,21-dihydroxypregnenolone + O2 + reduced ferredoxin -> 11beta,17alpha,21-trihydroxypregnenolone + H2O + oxidized ferredoxin  (cytosol)
   Genes: CYP11B1 or CYP11B2

11. HMR_1951, EC 1.1.1.145, 5.3.3.1
   11beta,17alpha,21-trihydroxypregnenolone + NAD+ -> cortisol + H+ + NADH  (cytosol)
   Genes: HSD3B1 or HSD3B2

12. 21-Deoxycortisol, Hydrogen-Donor:Oxygen Oxidoreductase (21-Hydroxylating) (HMR_1990), EC 1.14.99.10
   cortisol + H2O + NADP+ -> 21-deoxycortisol + H+ + NADPH + O2  (cytosol)
   Genes: CYP21A2 or CYP21A2 or CYP21A2

13. Steroid, Hydrogen-Donor:Oxygen Oxidoreductase (17-Alpha-Hydroxylating) (HMR_1991), EC 1.14.99.9
   21-deoxycortisol + H2O + NADP+ -> 11beta-hydroxyprogesterone + H+ + NADPH + O2  (cytosol)
   Genes: CYP17A1

14. 11Beta-Hydroxyprogesterone, Hydrogen-Donor:Oxygen Oxidoreductase (21-Hydroxylating) (HMR_1992), EC 1.14.99.10
   11beta-hydroxyprogesterone + H+ + NADPH + O2 -> corticosterone + H2O + NADP+  (cytosol)
   Genes: CYP21A2 or CYP21A2 or CYP21A2

15. HMR_7973, EC 5.3.3.1
   17alpha-hydroxypregnenolone + NAD+ -> 17alpha-hydroxyprogesterone + H+ + NADH  (cytosol)
   Genes: HSD3B1 or HSD3B2

16. Steroid, Reduced-Adrenal-Ferredoxin:Oxygen Oxidoreductase (11-Hydroxylating) (HMR_1989), EC 1.14.15.4
   17alpha-hydroxyprogesterone + H+ + NADPH + O2 -> 21-deoxycortisol + H2O + NADP+  (cytosol)
   Genes: CYP11B1 or CYP11B2

17. HMR_1931, EC 1.1.1.21
   H+ + isocaproic-aldehyde + NADPH -> 4-methylpentan-1-ol + NADP+  (cytosol)
   Genes: AKR1B1 or AKR1B10

18. HMR_1935, EC 1.14.15.6
   20-hydroxycholesterol + 2 H+ + O2 + 2 reduced adrenal ferredoxin -> 20alpha,22beta dihydroxycholesterol + H2O + 2 oxidized adrenal ferredoxin  (cytosol)
   Genes: CYP11A1

19. HMR_1926
   cholesterol-STAR -> cholesterol + STAR  (mitochondria)

20. HMR 1927 (HMR_1927), EC 1.14.13.-
   cholesterol + H+ + NADPH + O2 -> 22beta-hydroxycholesterol + H2O + NADP+  (mitochondria)
   Genes: COQ6 or CYP2E1 or CYP4V2

21. 22Beta-Hydroxycholesterol:Oxygen Oxidoreductase (Side-Chain-Cleaving) (HMR_1928), EC 1.14.15.16
   22beta-hydroxycholesterol + H+ + NADPH + O2 -> 20alpha,22beta dihydroxycholesterol + H2O + NADP+  (mitochondria)
   Genes: CYP11A1

22. 20Alpha, 22Beta-Dihydroxycholesterol, Ferredoxin:Oxygen Oxidoreductase (Side-Chain-Cleaving) (HMR_1929), EC 1.14.15.16
   20alpha,22beta dihydroxycholesterol + H+ + NADPH + O2 -> 2 H2O + isocaproic-aldehyde + NADP+ + pregnenolone  (mitochondria)
   Genes: CYP11A1

23. HMR_7935, EC 1.14.15.6
   cholesterol + H+ + NADPH + 2 O2 -> 2 H2O + isocaproic-aldehyde + NADP+ + pregnenolone  (mitochondria)
   Genes: CYP11A1

24. Pregnenolone, Hydrogen-Donor:Oxygen Oxidoreductase (21-Hydroxylating) (HMR_1940), EC 1.14.99.10
   H+ + NADPH + O2 + pregnenolone -> 21-hydroxypregnenolone + H2O + NADP+  (cytosol)
   Genes: CYP21A2 or CYP21A2 or CYP21A2

25. 3Beta-Hydroxy-Delta5-Steroid Dehydrogenase (HMR_1941), EC 1.1.1.145, 5.3.3.1
   21-hydroxypregnenolone + NAD+ -> 11-deoxycorticosterone + H+ + NADH  (cytosol)
   Genes: HSD3B1 or HSD3B2

26. HMR_1942, EC 1.14.15.4
   11-deoxycorticosterone + O2 + reduced ferredoxin -> corticosterone + H2O + oxidized ferredoxin  (cytosol)
   Genes: CYP11B1 or CYP11B2

27. HMR_1943, EC 1.14.13.100
   H+ + NADPH + O2 + pregnenolone -> 7alpha-hydroxypregnenolone + H2O + NADP+  (cytosol)
   Genes: CYP7B1

28. HMR_2003, EC 1.1.1.213
   3alpha-hydroxy-5alpha-pregnan-20-one + NADP+ <-> 5alpha-pregnane-3,20-dione + H+ + NADPH  (cytosol)
   Genes: AKR1C2 or AKR1C1 or AKR1C3 or AKR1C4

29. Transferred to 1.3.1.30 And 1.3.1.22 (HMR_2002)
   5alpha-pregnane-3,20-dione + NADP+ <-> H+ + NADPH + progesterone  (cytosol)

30. Progesterone, Reduced Ferredoxin:Oxygen Oxidoreductase (11-Hydroxylating) (HMR_1993), EC 1.14.15.4
   H+ + NADPH + O2 + progesterone -> 11beta-hydroxyprogesterone + H2O + NADP+  (cytosol)
   Genes: CYP11B1 or CYP11B2

31. Steroid 21-Monooxygenase (HMR_2007), EC 1.14.99.10
   H+ + NADPH + O2 + progesterone -> 11-deoxycorticosterone + H2O + NADP+  (cytosol)
   Genes: CYP21A2 or CYP21A2 or CYP21A2

32. HMR_7976
   H+ + NADPH + progesterone -> 20alpha-hydroxy-4-pregnen-3-one + NADP+  (cytosol)
   Genes: AKR1C1

33. HMR_2004, EC 1.1.1.50
   5alpha-pregnane-3,20-dione + H+ + NADH <-> allopregnanolone + NAD+  (cytosol)
   Genes: AKR1C4

34. HMR_2005, EC 1.14.99.10
   allopregnanolone + H+ + NADH + O2 -> 21-hydroxyallopregnanolone + H2O + NAD+  (cytosol)
   Genes: CYP21A2 or CYP21A2 or CYP21A2

35. HMR_2009, EC 1.14.15.4
   11-deoxycorticosterone + H+ + NADPH + O2 -> corticosterone + H2O + NADP+  (mitochondria)
   Genes: CYP11B1 or CYP11B2

36. Corticosterone 18-Monooxygenase (HMR_2010), EC 1.14.15.5
   corticosterone + H+ + NADPH + O2 -> 18-hydroxycorticosterone + H2O + NADP+  (mitochondria)
   Genes: CYP11B2

37. Corticosterone 18-Monooxygenase (HMR_2011), EC 1.14.15.5
   18-hydroxycorticosterone + H+ + NADPH + O2 -> aldosterone + 2 H2O + NADP+  (mitochondria)
   Genes: CYP11B2

38. HMR_4766, EC 2.4.1.17
   bilirubin + 2 UDP-glucuronate -> bilirubin-bisglucuronoside + 2 UDP  (endoplasmic reticulum)
   Genes: UGT2B10 or UGT2A3 or UGT2B28 or UGT3A1 or UGT2B4 or UGT1A6 or UGT3A2 or UGT2B7 or UGT2A1 or UGT2B15 or UGT2B17 or UGT2B11 or UGT1A5 or UGT1A9 or UGT1A1 or UGT1A8 or UGT1A10 or UGT1A3 or UGT1A7 or UGT1A4

39. HMR_6793, EC 1.11.1.8
   iodine + tyrosine -> 3-iodo-L-tyrosine + hydroiodic acid  (cytosol)
   Genes: TPO

40. HMR_6794, EC 1.11.1.8
   3-iodo-L-tyrosine + iodine -> 3,5-diiodo-L-tyrosine + hydroiodic acid  (cytosol)
   Genes: TPO

41. HMR_6795, EC 1.11.1.8
   2 3,5-diiodo-L-tyrosine + H2O2 -> dehydroalanine + 2 H2O + thyroxine  (cytosol)
   Genes: TPO

42. HMR_6796, EC 1.11.1.8
   3,5-diiodo-L-tyrosine + 3-iodo-L-tyrosine + H2O2 -> dehydroalanine + 2 H2O + triiodothyronine  (cytosol)
   Genes: TPO

43. HMR_7930, EC 5.3.3.1
   NAD+ + pregnenolone -> H+ + NADH + progesterone  (cytosol)
   Genes: HSD3B1 or HSD3B2

44. HMR_7934, EC 1.14.15.5
   11-deoxycorticosterone + H+ + NADPH + 2 O2 -> aldosterone + 2 H2O + NADP+  (mitochondria)
   Genes: CYP11B2

45. HMR_7936, EC 1.14.99.9
   17alpha-hydroxypregnenolone + H+ + NADPH + 0.5 O2 -> acetaldehyde + dehydroepiandrosterone + H2O + NADP+  (endoplasmic reticulum)
   Genes: CYP17A1

46. HMR_7954, EC 5.3.3.1
   dehydroepiandrosterone + NAD+ -> 4-androstene-3,17-dione + H+ + NADH  (endoplasmic reticulum)
   Genes: HSD3B1 or HSD3B2

47. HMR_7940
   4-androstene-3,17-dione + H+ + NADPH + 2 O2 -> estrone + formate + 2 H2O + NADP+  (endoplasmic reticulum)
   Genes: CYP3A43 or CYP2D6 or CYP3A5 or CYP2C18 or CYP2E1 or CYP2J2 or CYP19A1 or CYP1B1 or CYP2C9 or CYP2C8 or CYP1A1 or CYP1A2 or CYP4B1 or CYP2U1 or CYP3A4 or CYP3A7 or CYP2S1 or CYP4F11 or CYP4Z1 or CYP4F12 or CYP4X1 or CYP4F8 or CYP2B6 or CYP2F1 or CYP2A13 or CYP2A7 or CYP2A6

48. HMR_7962, EC 2.4.1.17
   estrone + UDP-glucuronate -> estrone-glucuronide + UDP  (endoplasmic reticulum)
   Genes: UGT1A8 or UGT1A10

49. HMR_7968, EC 1.1.1.62, 1.1.1.64
   estrone + H+ + NADH -> estradiol-17beta + NAD+  (endoplasmic reticulum)
   Genes: HSD17B6 or HSD17B2 or ENSG00000099251 or HSD17B1 or HSD17B8 or HSD17B7 or HSD17B12 or HSD17B11 or HSD17B8 or HSD17B8 or HSD17B8 or HSD17B8 or HSD17B8

50. HMR_7648, EC 2.4.1.17
   estradiol-17beta + UDP-glucuronate -> estradiol-17beta 3-glucuronide + UDP  (endoplasmic reticulum)
   Genes: UGT2B10 or UGT2A3 or UGT2B28 or UGT3A1 or UGT2B4 or UGT1A6 or UGT3A2 or UGT2B7 or UGT2A1 or UGT2B15 or UGT2B17 or UGT2B11 or UGT1A5 or UGT1A9 or UGT1A1 or UGT1A8 or UGT1A10 or UGT1A3 or UGT1A7 or UGT1A4

51. 17Beta-Estradiol 17-Dehydrogenase (HMR_2041), EC 1.1.1.62, 1.1.1.64
   estrone [endoplasmic reticulum] + H+ [cytosol] + NADPH [endoplasmic reticulum] -> estradiol-17beta [endoplasmic reticulum] + NADP+ [endoplasmic reticulum]
   Genes: HSD17B6 or HSD17B2 or ENSG00000099251 or HSD17B1 or HSD17B8 or HSD17B7 or HSD17B12 or HSD17B11 or HSD17B8 or HSD17B8 or HSD17B8 or HSD17B8 or HSD17B8

52. HMR_7955, EC 1.1.1.239
   4-androstene-3,17-dione + H+ + NADH -> NAD+ + testosterone  (endoplasmic reticulum)
   Genes: HSD17B2 or HSD17B8 or HSD17B6

53. HMR_7941
   H+ + NADPH + 2 O2 + testosterone -> estradiol-17beta + formate + 2 H2O + NADP+  (endoplasmic reticulum)
   Genes: CYP3A43 or CYP2D6 or CYP3A5 or CYP2C18 or CYP2E1 or CYP2J2 or CYP19A1 or CYP1B1 or CYP2C9 or CYP2C8 or CYP1A1 or CYP1A2 or CYP4B1 or CYP2U1 or CYP3A4 or CYP3A7 or CYP2S1 or CYP4F11 or CYP4Z1 or CYP4F12 or CYP4X1 or CYP4F8 or CYP2B6 or CYP2F1 or CYP2A13 or CYP2A7 or CYP2A6

54. HMR_7957, EC 1.14.14.1
   H+ + NADPH + O2 + testosterone -> 19-hydroxytestosterone + H2O + NADP+  (endoplasmic reticulum)
   Genes: CYP3A43

55. HMR_7958, EC 1.14.14.1
   H+ + NADPH + O2 + testosterone -> 6beta-hydroxytestosterone + H2O + NADP+  (endoplasmic reticulum)
   Genes: CYP3A7

56. HMR_7959, EC 2.4.1.17
   testosterone + UDP-glucuronate -> testosterone glucuronide + UDP  (endoplasmic reticulum)
   Genes: UGT2B28 or UGT2B7 or UGT2B17 or UGT1A8 or UGT1A10

57. HMR_7939, EC 5.3.3.1
   17alpha-hydroxypregnenolone + NAD+ -> 17alpha-hydroxyprogesterone + H+ + NADH  (endoplasmic reticulum)
   Genes: HSD3B1 or HSD3B2

58. HMR_7928, EC 1.14.99.10
   17alpha-hydroxyprogesterone + H+ + NADPH + O2 -> 11-deoxycortisol + H2O + NADP+  (endoplasmic reticulum)
   Genes: CYP21A2

59. HMR_7938, EC 1.14.99.9
   17alpha-hydroxyprogesterone + H+ + NADPH + 0.5 O2 -> 4-androstene-3,17-dione + acetaldehyde + H2O + NADP+  (endoplasmic reticulum)
   Genes: CYP17A1

60. HMR_7942, EC 1.1.1.146
   cortisone + H+ + NADPH <-> cortisol + NADP+  (endoplasmic reticulum)
   Genes: HSD11B1

61. HMR_7943, EC 1.1.1.-
   cortisone + H+ + NADH <-> cortisol + NAD+  (endoplasmic reticulum)
   Genes: HSD11B2

62. HMR_7945, EC 3.1.6.2
   estrone 3-sulfate + H2O -> estrone + sulfate  (endoplasmic reticulum)
   Genes: STS

63. HMR_7948, EC 3.1.6.2
   H2O + pregnenolone sulfate -> pregnenolone + sulfate  (endoplasmic reticulum)
   Genes: STS

64. HMR_7931, EC 5.3.3.1
   NAD+ + pregnenolone -> H+ + NADH + progesterone  (endoplasmic reticulum)
   Genes: HSD3B1 or HSD3B2

65. HMR_7932, EC 1.14.99.10
   H+ + NADPH + O2 + progesterone -> 11-deoxycorticosterone + H2O + NADP+  (endoplasmic reticulum)
   Genes: CYP21A2

66. HMR_7937, EC 1.14.99.9
   H+ + NADPH + O2 + progesterone -> 17alpha-hydroxyprogesterone + H2O + NADP+  (endoplasmic reticulum)
   Genes: CYP17A1

67. HMR_7950, EC 3.1.6.2
   cholesterol-sulfate + H2O -> cholesterol + sulfate  (endoplasmic reticulum)
   Genes: STS

68. HMR_7952, EC 3.1.6.2
   dehydroepiandrosterone sulfate + H2O -> dehydroepiandrosterone + sulfate  (endoplasmic reticulum)
   Genes: STS

69. HMR_7965, EC 2.4.1.17
   androsterone + UDP-glucuronate -> androsterone-glucuronide + UDP  (endoplasmic reticulum)
   Genes: UGT2B28 or UGT2B7 or UGT2B17 or UGT1A8 or UGT1A10

70. HMR_7970, EC 1.1.1.270
   androsterone + H+ + NADPH + 1.5 O2 -> 16alpha-hydroxydehydroepiandrosterone + 2 H2O + NADP+  (endoplasmic reticulum)
   Genes: HSD17B7

71. HMR_7971, EC 5.3.3.1
   16alpha-hydroxydehydroepiandrosterone + H+ + NADH -> 5alpha-androstane-3,17-dione + H2O + NAD+  (endoplasmic reticulum)
   Genes: HSD3B1 or HSD3B2

72. HMR_7972, EC 5.3.3.1
   16alpha-hydroxydehydroepiandrosterone + H+ + NADPH -> 5alpha-androstane-3,17-dione + H2O + NADP+  (endoplasmic reticulum)
   Genes: HSD3B1 or HSD3B2

73. HMR_7974, EC 2.8.2.14
   5-alpha-dihydrotestosterone + PAPS -> 5alpha-dihydrotestosterone-sulfate + PAP  (cytosol)
   Genes: SULT2A1

74. HMR_7978, EC 2.8.2.14
   PAPS + testosterone -> PAP + testosterone sulfate  (cytosol)
   Genes: SULT2A1

75. HMR_7980, EC 2.4.1.17
   etiocholanolone + UDP-glucuronate -> etiocholan-3alpha-ol-17-one 3-glucuronide + UDP  (endoplasmic reticulum)
   Genes: UGT1A8 or UGT1A10

76. HMR_7984, EC 2.4.1.17
   estriol + UDP-glucuronate -> 16-glucuronide-estriol + UDP  (endoplasmic reticulum)
   Genes: UGT2B28 or UGT2B4 or UGT1A8 or UGT1A10

77. HMR_7987, EC 2.4.1.17
   5-alpha-dihydrotestosterone + UDP-glucuronate -> 5alpha-dihydrotestosterone-glucuronide + UDP  (endoplasmic reticulum)
   Genes: UGT2B28 or UGT2B4 or UGT1A8 or UGT1A10